Glycolysis / Gluconeogenesis - Enterobacter hormaechei CAV1176
KEGG pathway ehm00010
Organism: Enterobacter hormaechei CAV1176 (Prokaryotes > Bacteria > Enterobacteria > Enterobacter)
Derived from the reference map by orthology, which does not show that the pathway is active here.
Class: Metabolism > Carbohydrate metabolism

Glycolysis is the process of converting glucose into pyruvate and generating small amounts of ATP (energy) and NADH (reducing power). It is a central pathway that produces important precursor metabolites: six-carbon compounds of glucose-6P and fructose-6P and three-carbon compounds of glycerone-P, glyceraldehyde-3P, glycerate-3P, phosphoenolpyruvate, and pyruvate. Acetyl-CoA, another important precursor metabolite, is produced by oxidative decarboxylation of pyruvate. When the enzyme genes of this pathway are examined in completely sequenced genomes, the reaction steps of three-carbon compounds from glycerone-P to pyruvate form a conserved core module, which is found in almost all organisms and which sometimes contains operon structures in bacterial genomes. Gluconeogenesis is a synthesis pathway of glucose from noncarbohydrate precursors. It is essentially a reversal of glycolysis with minor variations of alternative paths.

Glycolysis (Embden-Meyerhof pathway), glucose => pyruvate (module M00001, complete in this genome):
Step 1: alpha-D-Glucose => alpha-D-Glucose 6-phosphate. ATP + alpha-D-Glucose <=> ADP + alpha-D-Glucose 6-phosphate (R01786, EC 2.7.1.2). Catalysed by glucokinase: glk (AB284_09750).
Step 2: alpha-D-Glucose 6-phosphate <=> D-Fructose 6-phosphate (R13199, EC 5.3.1.9). Catalysed by glucose-6-phosphate isomerase: pgi (AB284_23955); glucose-6-phosphate isomerase, archaeal: AB284_21570, AB284_21575.
Step 3: D-Fructose 6-phosphate => D-Fructose 1,6-bisphosphate. ATP + D-Fructose 6-phosphate <=> ADP + D-Fructose 1,6-bisphosphate (R00756, EC 2.7.1.11). Catalysed by 6-phosphofructokinase 1: AB284_04740; 6-phosphofructokinase 2: AB284_15900.
Step 4: D-Fructose 1,6-bisphosphate <=> Glycerone phosphate + D-Glyceraldehyde 3-phosphate (R01068, EC 4.1.2.13). Catalysed by fructose-bisphosphate aldolase, class II: AB284_07185, AB284_23395; fructose-bisphosphate aldolase, class I: AB284_10710.
Step 5: Glycerone phosphate <=> D-Glyceraldehyde 3-phosphate. D-Glyceraldehyde 3-phosphate <=> Glycerone phosphate (R01015, EC 5.3.1.1). Catalysed by triosephosphate isomerase (TIM): AB284_04760.
Step 6: D-Glyceraldehyde 3-phosphate <=> 3-Phospho-D-glyceroyl phosphate. D-Glyceraldehyde 3-phosphate + Orthophosphate + NAD+ <=> 3-Phospho-D-glyceroyl phosphate + NADH + H+ (R01061, EC 1.2.1.12). Catalysed by glyceraldehyde 3-phosphate dehydrogenase (phosphorylating): AB284_12525, AB284_16130.
Step 7: 3-Phospho-D-glyceroyl phosphate <=> 3-Phospho-D-glycerate. ATP + 3-Phospho-D-glycerate <=> ADP + 3-Phospho-D-glyceroyl phosphate (R01512, EC 2.7.2.3). Catalysed by phosphoglycerate kinase: AB284_07180.
Step 8: 3-Phospho-D-glycerate <=> 2-Phospho-D-glycerate. 2-Phospho-D-glycerate <=> 3-Phospho-D-glycerate (R01518, EC 5.4.2.11, 5.4.2.12). Catalysed by 2,3-bisphosphoglycerate-dependent phosphoglycerate mutase: gpmA (AB284_18465); 2,3-bisphosphoglycerate-independent phosphoglycerate mutase: AB284_01335; 2,3-bisphosphoglycerate-dependent phosphoglycerate mutase: AB284_21705.
Step 9: 2-Phospho-D-glycerate <=> Phosphoenolpyruvate. 2-Phospho-D-glycerate <=> Phosphoenolpyruvate + H2O (R00658, EC 4.2.1.11). Catalysed by enolase 1/2/3: eno (AB284_07855).
Step 10: Phosphoenolpyruvate => Pyruvate. ATP + Pyruvate <=> ADP + Phosphoenolpyruvate (R00200, EC 2.7.1.40). Catalysed by pyruvate kinase: AB284_12170, AB284_15635.

Gluconeogenesis, oxaloacetate => fructose-6P (module M00003, complete in this genome):
Step 1: Oxaloacetate => Phosphoenolpyruvate. ATP + Oxaloacetate <=> ADP + Phosphoenolpyruvate + CO2 (R00341, EC 4.1.1.49). Catalysed by phosphoenolpyruvate carboxykinase (ATP): AB284_03840.
Step 2: Phosphoenolpyruvate <=> 2-Phospho-D-glycerate. Reaction R00658 (eno), as in step 9 of module M00001.
Step 3: 2-Phospho-D-glycerate <=> 3-Phospho-D-glycerate. Reaction R01518 (gpmA, AB284_01335, AB284_21705), as in step 8 of module M00001.
Step 4: 3-Phospho-D-glycerate <=> 3-Phospho-D-glyceroyl phosphate. Reaction R01512 (AB284_07180), as in step 7 of module M00001.
Step 5: 3-Phospho-D-glyceroyl phosphate <=> D-Glyceraldehyde 3-phosphate. Reaction R01061 (AB284_12525, AB284_16130), as in step 6 of module M00001.
Step 6: D-Glyceraldehyde 3-phosphate <=> Glycerone phosphate. Reaction R01015 (AB284_04760), as in step 5 of module M00001.
Step 7: Glycerone phosphate + D-Glyceraldehyde 3-phosphate <=> D-Fructose 1,6-bisphosphate. Reaction R01068 (AB284_07185, AB284_23395, AB284_10710), as in step 4 of module M00001.
Step 8: D-Fructose 1,6-bisphosphate => D-Fructose 6-phosphate. D-Fructose 1,6-bisphosphate + H2O <=> D-Fructose 6-phosphate + Orthophosphate (R00762, EC 3.1.3.11). Catalysed by fructose-1,6-bisphosphatase II: AB284_04780; fructose-1,6-bisphosphatase I: AB284_22680.

Pyruvate oxidation, pyruvate => acetyl-CoA (module M00307, complete in this genome):
Step 1: Pyruvate + Thiamin diphosphate => 2-(alpha-Hydroxyethyl)thiamine diphosphate. Pyruvate + Thiamin diphosphate <=> 2-(alpha-Hydroxyethyl)thiamine diphosphate + CO2 (R00014, EC 1.2.4.1). Catalysed by pyruvate dehydrogenase E1 component: aceE (AB284_21175).
Step 2: 2-(alpha-Hydroxyethyl)thiamine diphosphate + Enzyme N6-(lipoyl)lysine <=> [Dihydrolipoyllysine-residue acetyltransferase] S-acetyldihydrolipoyllysine + Thiamin diphosphate (R03270, EC 1.2.4.1). Catalysed by pyruvate dehydrogenase E1 component: aceE.
Step 3: [Dihydrolipoyllysine-residue acetyltransferase] S-acetyldihydrolipoyllysine <=> Acetyl-CoA + Enzyme N6-(dihydrolipoyl)lysine. Acetyl-CoA + Enzyme N6-(dihydrolipoyl)lysine <=> CoA + [Dihydrolipoyllysine-residue acetyltransferase] S-acetyldihydrolipoyllysine (R02569, EC 2.3.1.12). Catalysed by pyruvate dehydrogenase E2 component (dihydrolipoyllysine-residue acetyltransferase): aceF (AB284_21170).
* Alternative to steps 1-3: Pyruvate => Acetyl-CoA. Pyruvate + CoA + NAD+ <=> Acetyl-CoA + CO2 + NADH + H+ (R00209, EC 1.2.1.104). Catalysed by pyruvate dehydrogenase E1 component: aceE; dihydrolipoyl dehydrogenase: AB284_21165; pyruvate dehydrogenase E2 component (dihydrolipoyllysine-residue acetyltransferase): aceF. Alternatively: 2 Reduced ferredoxin + Acetyl-CoA + CO2 + 2 H+ <=> 2 Oxidized ferredoxin + Pyruvate + CoA (R01196, EC 1.2.7.1). Catalysed by pyruvate-ferredoxin/flavodoxin oxidoreductase: AB284_13465. Alternatively: Pyruvate + CoA + Oxidized flavodoxin <=> Acetyl-CoA + CO2 + Reduced flavodoxin (R10866, EC 1.2.8.1). Catalysed by pyruvate-ferredoxin/flavodoxin oxidoreductase: AB284_13465.
Step 4: Enzyme N6-(dihydrolipoyl)lysine <=> Enzyme N6-(lipoyl)lysine. Enzyme N6-(dihydrolipoyl)lysine + NAD+ <=> Enzyme N6-(lipoyl)lysine + NADH + H+ (R07618, EC 1.8.1.4). Catalysed by dihydrolipoyl dehydrogenase: AB284_21165.

Further reactions:
* alpha-D-Glucose <=> beta-D-Glucose (R01602, EC 5.1.3.3). Catalysed by aldose 1-epimerase: galM (AB284_18460).
* beta-D-Glucose => beta-D-Glucose 6-phosphate. ATP + beta-D-Glucose <=> ADP + beta-D-Glucose 6-phosphate (R01600, EC 2.7.1.2). Catalysed by glucokinase: glk.
* alpha-D-Glucose 6-phosphate <=> beta-D-Glucose 6-phosphate (R02739, EC 5.1.3.15, 5.3.1.9). Catalysed by glucose-6-phosphate 1-epimerase: AB284_16135; glucose-6-phosphate isomerase: pgi; glucose-6-phosphate isomerase, archaeal: AB284_21570, AB284_21575.
* alpha-D-Glucose 6-phosphate <=> beta-D-Fructose 6-phosphate (R02740, EC 5.3.1.9). Catalysed by glucose-6-phosphate isomerase: pgi; glucose-6-phosphate isomerase, archaeal: AB284_21570, AB284_21575.
* Pyruvate <=> Phosphoenolpyruvate. ATP + Pyruvate + H2O <=> AMP + Phosphoenolpyruvate + Orthophosphate (R00199, EC 2.7.9.2). Catalysed by pyruvate, water dikinase: AB284_15780.
* Acetate => Acetyl-CoA. ATP + Acetate + CoA <=> AMP + Diphosphate + Acetyl-CoA (R00235, EC 6.2.1.1). Catalysed by acetyl-CoA synthetase: AB284_23435.
* Acetaldehyde <=> Acetate. Acetaldehyde + NADP+ + H2O <=> Acetate + NADPH + H+ (R00711, EC 1.2.1.-). Catalysed by aldehyde dehydrogenase: AB284_02880.
* Ethanol <=> Acetaldehyde. Ethanol + NADP+ <=> Acetaldehyde + NADPH + H+ (R00746, EC 1.1.1.2). Catalysed by alcohol/geraniol dehydrogenase (NADP+): AB284_05250.
* Ethanol <=> Acetaldehyde. Ethanol + NAD+ <=> Acetaldehyde + NADH + H+ (R00754, EC 1.1.1.1). Catalysed by S-(hydroxymethyl)glutathione dehydrogenase / alcohol dehydrogenase: AB284_06630, AB284_14485; acetaldehyde dehydrogenase / alcohol dehydrogenase: AB284_12895; alcohol dehydrogenase, propanol-preferring: adhP (AB284_13785); alcohol dehydrogenase: AB284_04650.
* D-Glucose 1-phosphate => alpha-D-Glucose. D-Glucose 1-phosphate + H2O <=> alpha-D-Glucose + Orthophosphate (R00947, EC 3.1.3.10). Catalysed by glucose-1-phosphatase: AB284_17150; glucose-1-phosphatase: AB284_04525.
* D-Glucose 1-phosphate <=> alpha-D-Glucose 6-phosphate (R00959, EC 5.4.2.2). Catalysed by phosphoglucomutase: AB284_18710.
* D-Glucose => alpha-D-Glucose 6-phosphate. Protein N(pi)-phospho-L-histidine + D-Glucose <=> Protein histidine + alpha-D-Glucose 6-phosphate (R02738, EC 2.7.1.199). Catalysed by sugar PTS system EIIA component: AB284_09610; glucose PTS system EIICB or EIICBA component: AB284_16680; maltose/glucose PTS system EIICB component: AB284_05620, AB284_07865, AB284_09170, AB284_15305; glucose PTS system EIICBA or EIICB component: AB284_19585.
* Salicin => Salicin 6-phosphate. Protein N(pi)-phospho-L-histidine + Salicin <=> Protein histidine + Salicin 6-phosphate (R04394, EC 2.7.1.-). Catalysed by beta-glucoside (arbutin/salicin/cellobiose) PTS system EIICB component: AB284_08115; sugar PTS system EIIA component: AB284_09610.
* Salicin 6-phosphate => beta-D-Glucose 6-phosphate. Salicin 6-phosphate + H2O <=> Salicyl alcohol + beta-D-Glucose 6-phosphate (R05134, EC 3.2.1.86). Catalysed by 6-phospho-beta-glucosidase: AB284_15955, AB284_20095; 6-phospho-beta-glucosidase: AB284_02010, AB284_07295, AB284_07590, AB284_08110, AB284_09360, AB284_18065.
* Arbutin => Arbutin 6-phosphate. Protein N(pi)-phospho-L-histidine + Arbutin <=> Protein histidine + Arbutin 6-phosphate (R05132, EC 2.7.1.-). Catalysed by beta-glucoside (arbutin/salicin/cellobiose) PTS system EIICB component: AB284_08115; sugar PTS system EIIA component: AB284_09610.
* Arbutin 6-phosphate => beta-D-Glucose 6-phosphate. Arbutin 6-phosphate + H2O <=> Hydroquinone + beta-D-Glucose 6-phosphate (R05133, EC 3.2.1.86). Catalysed by 6-phospho-beta-glucosidase: AB284_15955, AB284_20095; 6-phospho-beta-glucosidase: AB284_02010, AB284_07295, AB284_07590, AB284_08110, AB284_09360, AB284_18065.

Modules complete in this genome:
* Glycolysis, core module involving three-carbon compounds (M00002)
* Gluconeogenesis, oxaloacetate => fructose-6P (M00003)
* Glycolysis (Embden-Meyerhof pathway), glucose => pyruvate (M00001)
* Pyruvate oxidation, pyruvate => acetyl-CoA (M00307)
